Cardiolipin Biosynthesis CL(10:0/14:1(11Z)/20:1(11Z)/28:0) (SMP0003655, PW004453)

Organism: Saccharomyces cerevisiae
Category: Metabolite Pathway / Metabolic

Summary:
The biosynthesis of cardiolipin (CL) begins in the endoplasmic reticulum. Glycerone phosphate interacts with an NADPH resulting in the release of NADP and glycerol 3-phosphate. Glycerol 3-phosphate reacts with glycerol-3-phosphate O-acyltransferase resulting in the release of 1-acyl-sn-glycerol 3-phosphate (lysophosphatidic acid or LysoPA). The resulting compound reacts with an acyl-CoA via lysophosphatidate acyltransferase, resulting in the release of a phosphatidic acid (PA or 1,2-diacyl-sn-glycerol 3-phosphate). Phosphatidic acid is transported to the mitochondrial outer membrane. Once in, it gets transported into the mitochondrial inner membrane. The phosphatidic acid reacts with cytidine triphosphate through a phosphatidate cytidyltransferase resulting in the release of a CDP-diacylglycerol (CDP-DG). The resulting compound reacts with a glycerol 3-phosphate through a CDP-diacylglycerol-glycerol-3-phosphate 3-phosphatidyltransferase resulting in the release of cytidine monophosphate and phosphatidylglycerophosphate (PGP). PGP reacts with phosphatidylglycerophosphatase GEP4 resulting in the release of phosphatidylglycerol (PG). PG reacts with a CDP-DG through a cardiolipin synthase resulting in the release of CL and cytidine monophosphate. Cardiolipin remodelling begins with the removal of an acyl chain to form 1-monolysocardiolipin (1-MLCL) via the lipase Cld1p. This is followed by the enzyme Taz1p transferring an acyl chain from a phospholipid (e.g. phosphatidylcholine) to reform cardiolipin.

Reactions:
1. Hydrogen Ion + Glycerone phosphate + NADPH => NADP + Glycerol 3-phosphate
2. (2E)-Hexadecenoyl-CoA + Glycerol 3-phosphate => Coenzyme A + 1-palmitoylglycerol 3-phosphate; enzyme: Glycerol-3-phosphate O-acyltransferase (GPT2, SCT1)
3. Palmityl-CoA + 1-palmitoylglycerol 3-phosphate => Coenzyme A + PA(10:0/14:1(11Z)); enzyme: oleoyl-CoA: lysophosphatidate acyltransferase (LOA1, ALE1, TGL4, SLC1, TGL5)
4. Transport: PA(10:0/14:1(11Z)) [Endoplasmic Reticulum] => PA(10:0/14:1(11Z)) [Mitochondrial Outer Membrane]; transporter: ERMES COMPLEX (MMM1, MDM12, MDM10, MDM34)
5. Transport: PA(10:0/14:1(11Z)) [Mitochondrial Outer Membrane] => PA(10:0/14:1(11Z)) [Inner Membrane]; transporter: Ups1/Mdm35p heterodimer (UPS1, MDM35)
6. Cytidine triphosphate + Hydrogen Ion + PA(10:0/14:1(11Z)) => CDP-DG(10:0/14:1(11Z)) + Pyrophosphate; enzyme: Phosphatidate cytidylyltransferase (CDS1, TAM41); EC 2.7.7.41
7. CDP-DG(10:0/14:1(11Z)) + Glycerol 3-phosphate => Cytidine monophosphate + PGP(16:0/16:0) + Hydrogen Ion; enzyme: CDP-diacylglycerol--glycerol-3-phosphate 3-phosphatidyltransferase (PGS1); EC 2.7.8.5
8. Water + PGP(16:0/16:0) => PG(16:0/16:0) + Phosphate; enzyme: Phosphatidylglycerophosphatase GEP4, mitochondrial (GEP4); EC 3.1.3.27
9. CDP-DG(20:1(11Z)/28:0) + PG(16:0/16:0) => Cytidine monophosphate + CL(10:0/14:1(11Z)/20:1(11Z)/28:0) + Hydrogen Ion; enzyme: Cardiolipin synthase (CMP-forming) (CRD1); EC 2.7.8.41
10. CL(10:0/14:1(11Z)/20:1(11Z)/28:0) => CL(10:0/14:1(11Z)/20:1(11Z)/28:0) (the change is not specified)
11. CL(10:0/14:1(11Z)/20:1(11Z)/28:0) => 1-MLCL(0:0/16:0/16:0/16:0); enzyme: lipase Cldp1 (CENPK1137D_3078)
12. 1-MLCL(0:0/16:0/16:0/16:0) => 2-MLCL(16:0/16:0/16:0/0:0)
13. 2-MLCL(16:0/16:0/16:0/0:0) => 2-MLCL(16:0/16:0/16:0/0:0) (the change is not specified)
14. 2-MLCL(16:0/16:0/16:0/0:0) => CL(10:0/14:1(11Z)/20:1(11Z)/28:0); enzyme: transacylase Taz1p (CENPK1137D_1833)

Proteins:
Glycerol-3-phosphate O-acyltransferase 2 (GPT2, P36148); Glycerol-3-phosphate O-acyltransferase 1 (SCT1, P32784); acyl-CoA:lyso-phospholipid acyltransferase (ALE1, Q08548); Probable 1-acyl-sn-glycerol-3-phosphate acyltransferase (SLC1, P33333); Lipase 4 (TGL4, P36165); Lysophosphatidic acid:oleoyl-CoA acyltransferase 1 (LOA1, Q06508); Lipase 5 (TGL5, Q12043); CDP-diacylglycerol--glycerol-3-phosphate 3-phosphatidyltransferase (PGS1, P25578); Phosphatidate cytidylyltransferase, mitochondrial (TAM41, P53230); Phosphatidylglycerophosphatase GEP4, mitochondrial (GEP4, P38812); Protein UPS1, mitochondrial (UPS1, Q05776); Mitochondrial distribution and morphology protein 34 (MDM34, P53083); Phosphatidate cytidylyltransferase (CDS1, P38221); Mitochondrial distribution and morphology protein 35 (MDM35, O60200); Maintenance of mitochondrial morphology protein 1 (MMM1, P41800); Mitochondrial distribution and morphology protein 10 (MDM10, P18409); Mitochondrial distribution and morphology protein 12 (MDM12, Q92328); Cardiolipin synthase (CMP-forming) (CRD1, Q07560); lipase Cldp1 (CENPK1137D_3078, N1P9W4); transacylase Taz1p (CENPK1137D_1833, N1NWI7)

Metabolites:
(2E)-Hexadecenoyl-CoA; 1-MLCL(0:0/16:0/16:0/16:0); 1-palmitoylglycerol 3-phosphate; 2-MLCL(16:0/16:0/16:0/0:0); CDP-DG(10:0/14:1(11Z)); CDP-DG(20:1(11Z)/28:0); CL(10:0/14:1(11Z)/20:1(11Z)/28:0); Coenzyme A; Cytidine monophosphate; Cytidine triphosphate; Glycerol 3-phosphate; Glycerone phosphate; Hydrogen Ion; NADP; NADPH; PA(10:0/14:1(11Z)); PG(16:0/16:0); PGP(16:0/16:0); Palmityl-CoA; Phosphate; Pyrophosphate; Water

References:
PMID 8196651, PMID 7961476, PMID 15210723, PMID 7476212, PMID 8789261, PMID 9169874, PMID 11544256, PMID 8196765, PMID 24374639, PMID 7608137, PMID 1332308, PMID 8972579, PMID 8203164